One subsystem of filtered-Reactions.tbl (DriesClose/Validation-PaRMMoSaHN), a genome-scale metabolic model of an organism or community that the file does not name: 24 reactions and 4 genes.

1. Succinyl-CoA:acetyl-CoA C-acyltransferase, EC 2.3.1.9, 2.3.1.16
   CoA + 3-Oxoadipyl-CoA => Acetyl-CoA + Succinyl-CoA  (cytosol)
   Genes: NOEMGP_10645 or NOEMGP_14215 or NOEMGP_15040
   KEGG R00829; MetaNetX MNXR94967

2. acetyl-CoA:propanoyl-CoA 2-C-acetyltransferase, EC 2.3.1.9, 2.3.1.16
   Acetyl-CoA + Propionyl-CoA <=> CoA + 2-Methylacetoacetyl-CoA  (cytosol)
   Genes: NOEMGP_10645 or NOEMGP_14215 or NOEMGP_15040
   KEGG R00927; MetaNetX MNXR95195

3. butanoyl-CoA:acetyl-CoA C-butanoyltransferase, EC 2.3.1.9, 2.3.1.16
   Acetyl-CoA + Butyryl-CoA <=> CoA + 3-Oxohexanoyl-CoA  (cytosol)
   Genes: NOEMGP_10645 or NOEMGP_14215 or NOEMGP_15040
   KEGG R01177; MetaNetX MNXR95196

4. Octanoyl-CoA:acetyl-CoA C-acyltransferase, EC 2.3.1.9, 2.3.1.16
   Acetyl-CoA + Octanoyl-CoA <=> CoA + 3-Oxodecanoyl-CoA  (cytosol)
   Genes: NOEMGP_10645 or NOEMGP_14215 or NOEMGP_15040
   KEGG R03778; MetaNetX MNXR95198

5. myristoyl-CoA:acetylCoA C-myristoyltransferase, EC 2.3.1.9, 2.3.1.16
   Acetyl-CoA + Myristoyl-CoA <=> CoA + 3-Oxopalmitoyl-CoA  (cytosol)
   Genes: NOEMGP_10645 or NOEMGP_14215 or NOEMGP_15040
   KEGG R03991; MetaNetX MNXR95203

6. Decanoyl-CoA:acetyl-CoA C-acyltransferase, EC 2.3.1.9, 2.3.1.16
   Acetyl-CoA + Decanoyl-CoA <=> CoA + 3-Oxododecanoyl-CoA  (cytosol)
   Genes: NOEMGP_10645 or NOEMGP_14215 or NOEMGP_15040
   KEGG R04742; MetaNetX MNXR95200

7. Hexanoyl-CoA:acetyl-CoA C-acyltransferase, EC 2.3.1.9, 2.3.1.16
   Acetyl-CoA + Hexanoyl-CoA <=> CoA + 3-Oxooctanoyl-CoA  (cytosol)
   Genes: NOEMGP_10645 or NOEMGP_14215 or NOEMGP_15040
   KEGG R04747; MetaNetX MNXR109092

8. rxn03796, EC 2.3.1.9, 2.3.1.16
   CoA + Benzoyl acetyl-CoA <=> H+ + Acetyl-CoA + Benzoyl-CoA  (cytosol)
   Genes: NOEMGP_10645 or NOEMGP_14215 or NOEMGP_15040
   KEGG R05506; MetaNetX MNXR109642

9. Acyl-CoA:acetyl-CoA C-acyltransferase, EC 2.3.1.9, 2.3.1.16
   Acetyl-CoA + Acyl-CoA <=> CoA + 3-Oxoacyl-CoA  (cytosol)
   Genes: NOEMGP_10645 or NOEMGP_14215 or NOEMGP_15040
   KEGG R00391; MetaNetX MNXR100928

10. Lauroyl-CoA:acetyl-CoA C-acyltransferase, EC 2.3.1.9, 2.3.1.16
   Acetyl-CoA + Lauroyl-CoA <=> CoA + 3-Oxotetradecanoyl-CoA  (cytosol)
   Genes: NOEMGP_10645 or NOEMGP_14215 or NOEMGP_15040
   KEGG R03858; MetaNetX MNXR95201

11. rxn07681, EC 2.3.1.9, 2.3.1.16
   Acetyl-CoA + OPC6-CoA <=> CoA + 3-Oxo-OPC8-CoA  (cytosol)
   Genes: NOEMGP_10645 or NOEMGP_14215 or NOEMGP_15040
   KEGG R07891; MetaNetX MNXR111474

12. rxn07685, EC 2.3.1.9, 2.3.1.16
   Acetyl-CoA + OPC4-CoA <=> CoA + 3-Oxo-OPC6-CoA  (cytosol)
   Genes: NOEMGP_10645 or NOEMGP_14215 or NOEMGP_15040
   KEGG R07895; MetaNetX MNXR111478

13. rxn07689, EC 2.3.1.9, 2.3.1.16
   Acetyl-CoA + (+)-7-Isojasmonic acid CoA <=> CoA + 3-Oxo-OPC4-CoA  (cytosol)
   Genes: NOEMGP_10645 or NOEMGP_14215 or NOEMGP_15040
   KEGG R07899; MetaNetX MNXR111482

14. rxn07727, EC 2.3.1.9, 2.3.1.16
   Acetyl-CoA + (4Z,7Z,10Z,13Z,16Z,19Z)-Docosahexaenoyl-CoA <=> CoA + (6Z,9Z,12Z,15Z,18Z,21Z)-3-Oxotetracosahexa-6,9,12,15,18,21-enoyl-CoA  (cytosol)
   Genes: NOEMGP_10645 or NOEMGP_14215 or NOEMGP_15040
   KEGG R07937; MetaNetX MNXR111520

15. rxn07743, EC 2.3.1.9, 2.3.1.16
   Acetyl-CoA + (4Z,7Z,10Z,13Z,16Z)-Docosapentaenoyl-CoA <=> CoA + (6Z,9Z,12Z,15Z,18Z)-3-Oxotetracosapenta-6,9,12,15,18-enoyl-CoA  (cytosol)
   Genes: NOEMGP_10645 or NOEMGP_14215 or NOEMGP_15040
   KEGG R07953; MetaNetX MNXR111536

16. 7-methyl-3-oxo-6-octenoyl-CoA:acetyl-CoA C-acyltransferase, EC 2.3.1.9, 2.3.1.16
   CoA + 7-Methyl-3-oxo-6-octenoyl-CoA <=> Acetyl-CoA + 5-Methylhex-4-enoyl-CoA  (cytosol)
   Genes: NOEMGP_10645 or NOEMGP_14215 or NOEMGP_15040
   KEGG R08091; MetaNetX MNXR111670

17. 3-methylcrotonyl-CoA:acetyl-CoA C-acyltransferase, EC 2.3.1.9, 2.3.1.16
   CoA + 5-Methyl-3-oxo-4-hexenoyl-CoA <=> H+ + Acetyl-CoA + Dimethylacryloyl-CoA  (cytosol)
   Genes: NOEMGP_10645 or NOEMGP_14215 or NOEMGP_15040
   KEGG R08095; MetaNetX MNXR111674

18. acetyl-CoA C-acyltransferase, putative / 3-ketoacyl-CoA thiolase, putative, EC 2.3.1.9, 2.3.1.16
   CoA + 3alpha,7alpha-Dihydroxy-5beta-24-oxocholestanoyl-CoA => Propionyl-CoA + Chenodeoxyglycocholoyl-CoA  (cytosol)
   Genes: NOEMGP_10645 or NOEMGP_14215 or NOEMGP_15040

19. 3-ketoacyl-CoA thiolase, EC 2.3.1.9, 2.3.1.16
   CoA + 3-Oxostearoyl-CoA => H+ + Acetyl-CoA + Palmitoyl-CoA  (cytosol)
   Genes: NOEMGP_10645 or NOEMGP_14215 or NOEMGP_15040

20. acyl-CoA oxidase (hexadecanoyl-CoA), peroxisomal, EC 1.3.3.6
   O2 + Palmitoyl-CoA => H2O2 + (2E)-Hexadecenoyl-CoA  (cytosol)
   Genes: NOEMGP_14465

21. acyl-CoA oxidase (octadecanoyl-CoA), peroxisomal, EC 1.3.3.6
   H+ + O2 + strcoa => H2O2 + (2E)-Octadecenoyl-CoA  (cytosol)
   Genes: NOEMGP_14465

22. acyl-CoA oxidase, EC 1.3.3.6
   O2 + Myristoyl-CoA => H2O2 + (2E)-Tetradecenoyl-CoA  (cytosol)
   Genes: NOEMGP_14465

23. acyl-CoA oxidase (dodecanoyl-CoA), peroxisomal, EC 1.3.3.6
   O2 + Lauroyl-CoA => H2O2 + (2E)-Dodecenoyl-CoA  (cytosol)
   Genes: NOEMGP_14465

24. acyl-CoA oxidase (decanoyl-CoA), peroxisomal, EC 1.3.3.6
   O2 + Decanoyl-CoA => H2O2 + (2E)-Decenoyl-CoA  (cytosol)
   Genes: NOEMGP_14465

Genes: NOEMGP_10645, NOEMGP_14215, NOEMGP_15040, NOEMGP_14465

Subsystem: fatty acid beta-oxidation (peroxisome, yeast)